thiazole component of thiamine diphosphate biosynthesis I in an organism or community that the file does not name
Subsystem of gapseq_com (YunliEricHsieh/IMIC), a genome-scale metabolic model of an organism or community that the file does not name. It holds 4 reactions and 7 genes.
The model file names no subsystems; reactions are grouped by the subsystem or pathway that their identifiers have in BiGG, VMH, KEGG or MetaCyc, so a group may be only a fragment of its pathway.

1. 1-Deoxy-D-xylulose-5-phosphate pyruvate-lyase (carboxylating) (MNXR153417_c8)
   H+-c0 + Pyruvate-c0 + Glyceraldehyde3-phosphate-c0 → CO2-c0 + 1-deoxy-D-xylulose5-phosphate-c0  (c 8)
   Genes: HLX50_05355 or HLX50_09775 or HLX50_10420 or HLX50_18945 or HLX50_19225

2. thiazole synthase (MNXR178013_c8)
   Iminoglycine-c0 + 1-deoxy-D-xylulose5-phosphate-c0 + Thiocarboxyadenylated-ThiS-Proteins-c0 → 2-[(2R,5Z)-2-Carboxy-4-methylthiazol-5(2H)-ylidene]ethyl phosphate-c0 + 2 H2O-c0 + Thi-S-c0  (c 8)
   Genes: HLX50_07270

3. RXN-9787.c (MNXR177585_c8)
   L-Cysteine-c0 + ThiI-L-cysteine-c0 → L-Alanine-c0 + ThiI-S-sulfanylcysteine-c0  (c 8)

4. RXN-9788.c (MNXR177586_c8)
   2 Reducedferredoxin-c0 + ThiI-S-sulfanylcysteine-c0 + Adenylated-ThiS-Proteins-c0 → 2 Oxidizedferredoxin-c0 + AMP-c0 + ThiI-L-cysteine-c0 + Thiocarboxyadenylated-ThiS-Proteins-c0  (c 8)
   Genes: HLX50_21355